Sterol Metabolism in Komagataella phaffii GS115
Subsystem of P. pastoris model iMT1026 v3 (bcoltman/Kphaffii_NearZero), a genome-scale metabolic model of Komagataella phaffii GS115. It holds 53 reactions and 37 genes.

reaction | equation | compartment | EC | gene rule | PMID
episterol ester hydrolase, yeast-specific (extracellular) | H2O + episterol ester, yeast-specific → H+ + Average fatty acid + episterol | extracellular space | - | PAS_chr2-1_0409 | -
ergosterol ester hydrolase, yeast-specific (extracellular) | H2O + ergosterol ester, yeast-specific → H+ + Average fatty acid + Ergosterol | extracellular space | - | PAS_chr2-1_0409 | -
fecosterol ester hydrolase, yeast-specific (extracellular | H2O + fecosterol ester, yeast-specific → H+ + Average fatty acid + fecosterol | extracellular space | - | PAS_chr2-1_0409 | -
lanosterol ester hydrolase, yeast-specific (extracellular) | H2O + lanosterol ester, yeast-specific → H+ + Average fatty acid + Lanosterol | extracellular space | - | PAS_chr2-1_0409 | -
zymosterol ester hydrolase, yeast-specific (extracellular) | H2O + zymosterol ester, yeast-specific → H+ + Average fatty acid + zymosterol | extracellular space | - | PAS_chr2-1_0409 | -
Hydroxymethylglutaryl CoA synthase, mitochondrial | H+ + CoA + Hydroxymethylglutaryl-CoA ⇌ H2O + Acetyl-CoA + Acetoacetyl-CoA | mitochondria | 4.1.3.5 | PAS_chr2-1_0191 | -
mevalonate kinase (ctp) | CTP + (R)-Mevalonate → H+ + CDP + (R)-5-Phosphomevalonate | cytosol | 2.7.1.36 | PAS_chr1-3_0187 | -
phosphomevalonate kinase | ATP + (R)-5-Phosphomevalonate → ADP + (R)-5-Diphosphomevalonate | cytosol | 2.7.4.2 | PAS_chr2-2_0318 | -
diphosphomevalonate decarboxylase | ATP + (R)-5-Diphosphomevalonate → Phosphate + CO2 + ADP + Isopentenyl diphosphate | cytosol | 4.1.1.33 | PAS_chr1-4_0003 | -
Farnesyl diphosphate:Isopentenyl diphosphate farnesyl cistransferase | 13 Isopentenyl diphosphate + Farnesyl diphosphate → 13 Diphosphate + Dehydrodolichol diphosphate | cytosol | 2.5.1.31, 2.5.1.- | PAS_chr4_0818 or PAS_chr1-1_0424 | -
Dehydrodolichol-PP phosphatase | H2O + Dehydrodolichol diphosphate → Diphosphate + Dehydrodolichol | cytosol | - | PAS_chr3_0198 or PAS_chr1-1_0498 | -
Dehydrodolichol saturase | H+ + NADPH + Dehydrodolichol ⇌ NADP + Dolichol | cytosol | - | PAS_chr1-4_0673 | -
Coq1 | 2 Isopentenyl diphosphate + Geranylgeranyl diphosphate → 2 Diphosphate + all-trans-Hexaprenyl diphosphate | cytosol | 2.5.1.82 | PAS_chr3_0291 or PAS_chr4_0819 | -
dimethylallyltranstransferase | Isopentenyl diphosphate + Dimethylallyl diphosphate → Diphosphate + Geranyl diphosphate | cytosol | 2.5.1.1 | PAS_chr1-4_0314 or PAS_chr3_1007 | -
geranyltranstransferase | Isopentenyl diphosphate + Geranyl diphosphate → Diphosphate + Farnesyl diphosphate | cytosol | 2.5.1.10 | PAS_chr1-4_0314 or PAS_chr3_1007 | -
farnesyltranstransferase | Isopentenyl diphosphate + Farnesyl diphosphate → Diphosphate + Geranylgeranyl diphosphate | cytosol | 2.5.1.29 | PAS_chr3_1007 | -
Squalene synthase | H+ + NADPH + 2 Farnesyl diphosphate → 2 Diphosphate + NADP + Squalene | cytosol | 2.5.1.21 | PAS_chr3_0317 | -
isopentenyl-diphosphate D-isomerase | Isopentenyl diphosphate ⇌ Dimethylallyl diphosphate | cytosol | 5.3.3.2 | PAS_chr1-4_0429 | -
mevalonate kinase (gtp) | GTP + (R)-Mevalonate → H+ + GDP + (R)-5-Phosphomevalonate | cytosol | 2.7.1.36 | PAS_chr1-3_0187 | -
mevalonate kinase (utp) | UTP + (R)-Mevalonate → H+ + UDP + (R)-5-Phosphomevalonate | cytosol | 2.7.1.36 | PAS_chr1-3_0187 | -
C-s24 sterol reductase, endoplamic reticular | H+ + NADPH + Ergosta-5,7,22,24,(28)-tetraen-3beta-ol → NADP + Ergosterol | endoplasmic Reticulum | 1.3.1.71 | PAS_chr4_0063 or PAS_chr4_0737 | -
Hydroxymethylglutaryl CoA reductase | 2 NADP + CoA + (R)-Mevalonate ⇌ 2 H+ + 2 NADPH + Hydroxymethylglutaryl-CoA | cytosol | 1.1.1.34 | PAS_chr2-2_0230 | -
Hydroxymethylglutaryl CoA synthase | H+ + CoA + Hydroxymethylglutaryl-CoA ⇌ H2O + Acetyl-CoA + Acetoacetyl-CoA | cytosol | 2.3.3.10 | PAS_chr2-1_0191 | -
lanosterol synthase | (S)-2,3-Epoxysqualene → Lanosterol | cytosol | 5.4.99.7 | PAS_chr2-1_0391 | -
cytochrome P450 lanosterol 14-alpha-demethylase (NAD) | 2 H+ + 3 Oxygen + 3 NADH + Lanosterol → 4 H2O + 3 NAD+ + Formate + 4,4-dimethylcholesta-8,14,24-trienol | cytosol | - | PAS_chr3_0957 or PAS_chr4_0953 or PAS_chr4_0737 or PAS_chr4_0149 | -
C-14 sterol reductase | H+ + NADPH + 4,4-dimethylcholesta-8,14,24-trienol → NADP + 4,4-dimethylzymosterol | cytosol | 1.3.1.70 | PAS_chr1-1_0411 or PAS_chr4_0063 | -
C-4 sterol methyl oxidase (4,4-dimethylzymosterol) | 2 H+ + 3 Oxygen + 3 NADPH + 4,4-dimethylzymosterol → 4 H2O + 3 NADP + 4alpha-Methylzymosterol-4-carboxylate | cytosol | 1.14.13.72 | PAS_chr3_0053 | -
C-3 sterol dehydrogenase (4-methylzymosterol) | NAD+ + 4alpha-Methylzymosterol-4-carboxylate → CO2 + NADH + 4-Methylzymosterol intermediate 2 | cytosol | 1.1.1.170 | PAS_chr1-4_0604 | -
C-3 sterol keto reductase (4-methylzymosterol) | H+ + NADPH + 4-Methylzymosterol intermediate 2 → NADP + 4-methylzymosterol | cytosol | 1.1.1.270 | PAS_chr2-1_0628 | -
C-4 sterol methyl oxidase (4-methylzymosterol) | 2 H+ + 3 Oxygen + 3 NADPH + 4-methylzymosterol → 4 H2O + 3 NADP + zymosterol intermediate 1 (4alpha-carboxy-5alpha-cholesta-8,24-dien-3beta-ol) | cytosol | - | - | -
C-3 sterol dehydrogenase (zymosterol) | NAD+ + zymosterol intermediate 1 (4alpha-carboxy-5alpha-cholesta-8,24-dien-3beta-ol) → CO2 + NADH + zymosterol intermediate 2 | cytosol | 5.3.3.1 | - | -
C-3 sterol keto reductase (zymosterol) | H+ + NADPH + zymosterol intermediate 2 → NADP + zymosterol | cytosol | - | - | -
S-adenosyl-methionine delta-24-sterol-c-methyltransferase | S-Adenosyl-L-methionine + zymosterol → H+ + S-Adenosyl-L-homocysteine + fecosterol | cytosol | 2.1.1.41 | PAS_chr3_0371 | -
C-8 sterol isomerase | fecosterol → episterol | cytosol | - | PAS_chr4_0198 | -
C-5 sterol desaturase | H+ + Oxygen + NADPH + episterol → 2 H2O + NADP + ergosta-5,7,24(28)-trienol | cytosol | 1.3.3.- | PAS_chr1-4_0367 | -
C-22 sterol desaturase (NAD) | H+ + Oxygen + NADH + ergosta-5,7,24(28)-trienol → 2 H2O + NAD+ + Ergosta-5,7,22,24,(28)-tetraen-3beta-ol | cytosol | - | PAS_chr4_0953 or PAS_chr3_0507 or PAS_chr4_0737 or PAS_chr4_0149 | -
C-22 sterol desaturase (NADP) | H+ + Oxygen + NADPH + ergosta-5,7,24(28)-trienol → 2 H2O + NADP + Ergosta-5,7,22,24,(28)-tetraen-3beta-ol | cytosol | 1.14.14.- | PAS_chr4_0806 or PAS_chr3_0507 | -
Acyl-CoA:episterol acyltransferase, yeast-specific | Average acyl-CoA + episterol → CoA + episterol ester, yeast-specific | cytosol | 2.3.1.26 | PAS_chr3_0467 | -
episterol ester hydrolase, yeast-specific | H2O + episterol ester, yeast-specific → H+ + Average fatty acid + episterol | cytosol | 3.1.1.13 | PAS_chr3_0252 or PAS_chr2-1_0409 | -
Acyl-CoA:fecosterol acyltransferase, yeast-specific | Average acyl-CoA + fecosterol → CoA + fecosterol ester, yeast-specific | cytosol | 2.3.1.26 | PAS_chr3_0467 | -
fecosterol ester hydrolase, yeast-specific | H2O + fecosterol ester, yeast-specific → H+ + Average fatty acid + fecosterol | cytosol | 3.1.1.13 | PAS_chr3_0252 or PAS_chr2-1_0409 | -
Acyl-CoA:zymosterol acyltransferase, yeast-specific | Average acyl-CoA + zymosterol → CoA + zymosterol ester, yeast-specific | cytosol | 2.3.1.26 | PAS_chr3_0467 | -
zymosterol ester hydrolase, yeast-specific | H2O + zymosterol ester, yeast-specific → H+ + Average fatty acid + zymosterol | cytosol | 3.1.1.13 | PAS_chr3_0252 or PAS_chr2-1_0409 | -
lanosterol delta24-reductase | H+ + NADPH + Lanosterol ⇌ NADP + 24,25-Dihydrolanosterol | cytosol | 1.3.1.72 | - | -
cytochrome P450 lanosterol 14-alpha-demethylase (NADP) | 2 H+ + 3 Oxygen + 3 NADPH + Lanosterol → 4 H2O + 3 NADP + Formate + 4,4-dimethylcholesta-8,14,24-trienol | cytosol | 1.14.13.70 | PAS_chr3_0957 or PAS_chr1-3_0212 or PAS_chr4_0806 | -
Acyl-CoA:lanosterol acyltransferase, yeast-specific | Average acyl-CoA + Lanosterol → CoA + lanosterol ester, yeast-specific | cytosol | 2.3.1.26 | PAS_chr3_0467 | -
lanosterol ester hydrolase, yeast-specific | H2O + lanosterol ester, yeast-specific → H+ + Average fatty acid + Lanosterol | cytosol | 3.1.1.13 | PAS_chr3_0252 or PAS_chr2-1_0409 | -
mevalonate kinase (atp) | ATP + (R)-Mevalonate → H+ + ADP + (R)-5-Phosphomevalonate | cytosol | 2.7.1.36 | PAS_chr1-3_0187 | -
Squalene epoxidase, endoplasmic reticular (NAD) | H+ + Oxygen + Squalene + NADH → H2O + (S)-2,3-Epoxysqualene + NAD+ | endoplasmic Reticulum | 1.14.99.7 | PAS_chr3_0124 or PAS_chr4_0953 or PAS_chr4_0737 or PAS_chr4_0149 | -
Squalene epoxidase, endoplasmic reticular (NADP) | H+ + Oxygen + Squalene + NADPH → H2O + (S)-2,3-Epoxysqualene + NADP | endoplasmic Reticulum | 1.14.99.7 | PAS_chr4_0806 or PAS_chr3_0124 | -
Acyl-CoA:ergosterol acyltransferase, yeast-specific | Average acyl-CoA + Ergosterol → CoA + ergosterol ester, yeast-specific | cytosol | 2.3.1.26 | PAS_chr3_0467 | -
ergosterol ester hydrolase, yeast-specific | H2O + ergosterol ester, yeast-specific → H+ + Average fatty acid + Ergosterol | cytosol | 3.1.1.13 | PAS_chr3_0252 or PAS_chr2-1_0409 | -
UDP-glucose:ergosterol glucosyltransferase | UDP-glucose + Ergosterol → H+ + UDP + ergosterol 3-beta-D-glucoside | cytosol | 2.4.1.173 | PAS_chr4_0167 | -

Genes: PAS_chr3_0198, PAS_chr1-1_0498, PAS_chr1-4_0673, PAS_chr2-1_0409, PAS_chr2-1_0191, PAS_chr1-3_0187, PAS_chr4_0953, PAS_chr3_0507, PAS_chr4_0737, PAS_chr4_0149, PAS_chr3_0957, PAS_chr4_0818, PAS_chr1-1_0424, PAS_chr3_0291, PAS_chr4_0819, PAS_chr1-1_0411, PAS_chr4_0063, PAS_chr4_0806, PAS_chr1-4_0604, PAS_chr2-1_0628, PAS_chr3_0053, PAS_chr1-4_0367, PAS_chr4_0198, PAS_chr1-4_0314, PAS_chr3_1007, PAS_chr1-4_0003, PAS_chr2-2_0230, PAS_chr1-4_0429, PAS_chr1-3_0212, PAS_chr2-1_0391, PAS_chr2-2_0318, PAS_chr3_0371, PAS_chr3_0124, PAS_chr3_0317, PAS_chr3_0467, PAS_chr3_0252, PAS_chr4_0167